Selenocompound metabolism in Alicycliphilus denitrificans (strain JCM 14587 / BC)
Subsystem of Path2Models BMID000000140473, a genome-scale metabolic model of Alicycliphilus denitrificans (strain JCM 14587 / BC). It holds 12 reactions and 17 genes.
The model assigns no subsystems; reactions are grouped by the KEGG pathway of their KEGG reaction, so a group may be only a fragment of its pathway. Arrows are two-way because the pipeline did not curate directions.

1. Hydrogen selenide:NADP+ oxidoreductase (MNXR15372_i), EC 1.8.1.2, 1.8.1.9
   2 H(+) + 3 H2O + 3 NADP(+) + hydrogen selenide ⇌ 5 H(+) + selenous acid + 3 NADPH  (intracellular)
   Genes: Alide_1187 or Alide_1789

2. selenite:reduced acceptor oxidoreductase (MNXR57135_i), EC 1.97.1.9
   selenic acid + AH2 ⇌ selenous acid + H2O + an oxidized electron acceptor  (intracellular)
   Genes: MetaCyc_GHGY_4584_MONOMER

3. R09367 (MNXR61124_i)
   H(+) + selenous acid + 4 glutathione ⇌ glutathione disulfide(2-) + 3 H2O + selenodiglutathione(2-)  (intracellular)

4. L-selenocysteine selenide-lyase (L-alanine-forming) (MNXR57189_i), EC 4.4.1.16
   H(+) + L-alanine zwitterion + an oxidized electron acceptor + hydrogen selenide ⇌ AH2 + L-selenocysteine zwitterion  (intracellular)
   Genes: Alide_2420 or MetaCyc_GHGY_2454_MONOMER

5. ATP:selenide, water phosphotransferase (MNXR4805_i), EC 2.7.9.3
   H2O + ATP + hydrogen selenide ⇌ H(+) + selenophosphate + AMP + phosphate  (intracellular)
   Genes: Alide_3401 or MetaCyc_GHGY_3453_MONOMER

6. selenophosphate:L-seryl-tRNASec selenium transferase (MNXR55909_i), EC 2.9.1.1
   H(+) + phosphate + L-selenocysteinyl-tRNA(Sec) ⇌ selenophosphate + L-seryl-tRNA(Sec)  (intracellular)

7. ATP:selenate adenylyltransferase (MNXR55908_i), EC 2.7.7.4
   2 H(+) + selenic acid + ATP ⇌ 2 H(+) + diphosphate(3-) + adenosine 5'-phosphoselenate  (intracellular)
   Genes: Alide_1791 or Alide_1792 or MetaCyc_GHGY_1816_MONOMER or MetaCyc_GHGY_1817_MONOMER

8. Selenomethionine:tRNAMet ligase (AMP-forming) (MNXR59708_i), EC 6.1.1.10
   diphosphate(3-) + AMP + Sem-tRNA(Met) ⇌ L-selenomethionine + ATP + tRNA(Met)  (intracellular)
   Genes: Alide_3405

9. 5-methyltetrahydropteroyltri-L-glutamate:L-selenohomocysteine Se-methyltransferase (MNXR61122_i), EC 2.1.1.13, 2.1.1.14
   5 H(+) + L-selenomethionine + tetrahydropteroyltri-L-glutamate(4-) ⇌ 5 H(+) + selenohomocysteine + 5-methyltetrahydropteroyltri-L-glutamate(4-)  (intracellular)
   Genes: Alide_0117 or Alide_0204 or Alide_1896 or MetaCyc_GHGY_1924_MONOMER

10. Selenocystathionine L-homocysteine-lyase (deaminating) (MNXR15847_i), EC 4.4.1.8
   2 H(+) + NH4(+) + pyruvate + selenohomocysteine ⇌ 2 H(+) + L-selenocystathionine + H2O  (intracellular)
   Genes: Alide_2546

11. Se-methyl-L-selenocysteine methaneselenol-lyase (deaminating; pyruvate-forming) (MNXR61123_i), EC 4.4.1.16
   H2O + Se-methyl-L-selenocysteine zwitterion ⇌ NH4(+) + pyruvate + methylselenol  (intracellular)
   Genes: Alide_2420

12. methaneselenol:NADP+ oxidoreductase (MNXR61128_i), EC 1.8.1.9
   2 H2O + 2 NADP(+) + methylselenol ⇌ 2 H(+) + Methylselenic acid + 2 NADPH  (intracellular)
   Genes: Alide_1187 or Alide_1789